# Vancomycin resistance - Vibrio cholerae O1 IEC224
KEGG pathway vci01502
Organism: Vibrio cholerae O1 IEC224 (Prokaryotes > Bacteria > other Gammaproteobacteria > Vibrio)
Genes are placed on KEGG's reference pathway by orthology. The organism may not use every step.
Class: Human Diseases > Drug resistance: antimicrobial

[Genes]
ddl (O3Y_16223): D-alanyl-alanine synthetase A [K01921; EC 6.3.2.4]
alr (O3Y_01725): alanine racemase [K01775; EC 5.1.1.1]
O3Y_11525: UDP-N-acetylmuramoylalanyl-D-glutamyl-2,6-diaminopimelate--D-alanyl-D-alanine ligase [K01929; EC 6.3.2.10]
mraY (O3Y_11520): phospho-N-acetylmuramoyl-pentapeptide-transferase [K01000; EC 2.7.8.13]
murG (O3Y_11505): undecaprenyldiphospho-muramoylpentapeptide beta-N-acetylglucosaminyltransferase [K02563; EC 2.4.1.227]
